One subsystem of iAN840m (opencobra/cobratoolbox), a genome-scale metabolic model of an organism or community that the file does not name: 3 reactions and 3 genes.

- ATP_C10H12N5O13P3 + CoA + Propionate n C30 → AMP_C10H12N5O7P + Propanoyl CoA + Diphosphate_HO7P2 in the cytosol. Propanoate:CoA ligase (AMP forming) (EC 6.2.1.1), encoded by acs.
- 2 Oxoglutarate + beta Alanine ⇌ L Glutamate + 3 Oxopropanoate in the cytosol. 3 Aminopropanoate:2 oxoglutarate aminotransferase (EC 2.6.1.19), encoded by goaG.
- CoA + S Methylmalonate semialdehyde + NAD+ → CO2_CO2 + H_H + Nicotinamide adenine dinucleotide reduced + Propanoyl CoA in the cytosol. MMSA_dehydrogenase (EC 1.2.1.27), encoded by putA1.

Subsystem: Propanoate metabolism